PlantCoreMetabolism v2.0.0 (cropsinsilico/tissue-specific-FBA-models): C4photosyntheticcarbonassimilationcycle
Organism: an organism or community that the file does not name
5 reactions.

1. MALIC-NADP-RXN:Malate dehydrogenase (oxaloacetate decarboxylating) (NADP+) (MALIC_NADP_RXN_p), EC 1.1.1.40
   L-Malate + NADP => Pyruvate + CARBON-DIOXIDE + NADPH  (plastid)

2. PYRUVATEORTHOPHOSPHATE-DIKINASE-RXN:Pyruvate,phosphate dikinase (PYRUVATEORTHOPHOSPHATE_DIKINASE_RXN_p), EC 2.7.9.1
   0.1 aATP + Pi + 0.9 ATP + Pyruvate => AMP + 0.55 PPi + PHOSPHO-ENOL-PYRUVATE + 1.55 H+ + 0.45 bPPI  (plastid)

3. MALIC-NADP-RXN:Malate dehydrogenase (oxaloacetate decarboxylating) (NADP+) (MALIC_NADP_RXN_c), EC 1.1.1.40
   L-Malate + NADP => CARBON-DIOXIDE + NADPH + Pyruvate  (cytoplasm)

4. PYRUVATEORTHOPHOSPHATE-DIKINASE-RXN:Pyruvate,phosphate dikinase (PYRUVATEORTHOPHOSPHATE_DIKINASE_RXN_c), EC 2.7.9.1
   0.35 aATP + 0.3 aPi + 0.7 Pi + 0.65 ATP + Pyruvate => 0.65 PPi + AMP + 1.3 H+ + 0.35 aPPI + PHOSPHO-ENOL-PYRUVATE  (cytoplasm)

5. PEPCARBOX-RXN:Phosphoenolpyruvate carboxylase (PEPCARBOX_RXN_c), EC 4.1.1.31
   H2CO3 + 0.3 H+ + PHOSPHO-ENOL-PYRUVATE => 0.3 aPi + OXALACETIC_ACID + 0.7 Pi  (cytoplasm)